Metabolic pathways - Cyprinodon tularosa (White Sands pupfish) (part 6 of 14)
KEGG pathway ctul01100
Organism: Cyprinodon tularosa (White Sands pupfish) (Eukaryotes > Animals > Fishes > other Teleostei)
Genes are placed on KEGG's reference pathway by orthology. The organism may not use every step.

GABA biosynthesis, eukaryotes, putrescine => GABA (module M00135, complete in this genome)
3. N4-Acetylaminobutanal <=> 4-Acetamidobutanoate. N4-Acetylaminobutanal + NAD+ + H2O <=> 4-Acetamidobutanoate + NADH + H+ (R05050, EC 1.2.1.3). Catalysed by aldehyde dehydrogenase (NAD+): aldh16a1 (119772703), 119792163, aldh3a2b (119792698), 119796157, 119796160; aldehyde dehydrogenase family 9 member A1: aldh9a1b (119776054), aldh9a1a.1 (119787723); aldehyde dehydrogenase family 7 member A1: aldh7a1.
4. 4-Acetamidobutanoate <=> 4-Aminobutanoate. Reaction R01987. No gene is listed for this step.

Lactosylceramide biosynthesis (module M00066, complete in this genome)
1. N-Acylsphingosine <=> Glucosylceramide. UDP-glucose + N-Acylsphingosine <=> UDP + Glucosylceramide (R01497, EC 2.4.1.80). Catalysed by ceramide glucosyltransferase: ugcg (119774458).
2. Glucosylceramide <=> Lactosylceramide. Glucosylceramide + UDP-alpha-D-galactose <=> Lactosylceramide + UDP (R03354, EC 2.4.1.274). Catalysed by beta-1,4-galactosyltransferase 5: b4galt5 (119774121).

Glutathione biosynthesis, glutamate => glutathione (module M00118, complete in this genome)
1. L-Glutamate <=> gamma-L-Glutamyl-L-cysteine. ATP + L-Glutamate + L-Cysteine <=> ADP + Orthophosphate + gamma-L-Glutamyl-L-cysteine (R00894, EC 6.3.2.2). Catalysed by glutamate---cysteine ligase catalytic subunit: gclc (119790659); glutamate---cysteine ligase regulatory subunit: gclm (119780883).
2. gamma-L-Glutamyl-L-cysteine <=> Glutathione. ATP + gamma-L-Glutamyl-L-cysteine + Glycine <=> ADP + Orthophosphate + Glutathione (R00497, EC 6.3.2.3). Catalysed by glutathione synthase: gss (119772912).

Cholecalciferol biosynthesis (module M00103, complete in this genome)
1. 7-Dehydrocholesterol <=> Vitamin D3. 7-Dehydrocholesterol + hn <=> Vitamin D3 (R03311). Non-enzymatic.
2. Vitamin D3 <=> Calcidiol. Calcidiol + [Oxidized NADPH---hemoprotein reductase] + H2O <=> Vitamin D3 + [Reduced NADPH---hemoprotein reductase] + Oxygen (R03611, EC 1.14.14.24). Catalysed by vitamin D 25-hydroxylase: cyp2r1 (119782678).
3. Calcidiol <=> Calcitriol. Calcidiol + 2 Reduced adrenal ferredoxin + 2 H+ + Oxygen <=> Calcitriol + Oxidized adrenal ferredoxin + H2O (R03610, EC 1.14.15.18). Catalysed by calcidiol 1-monooxygenase (25-hydroxyvitamin D3 1alpha-hydroxylase): cyp27b1 (119795482).

Sphingosine degradation (module M00100, complete in this genome)
1. Sphingosine <=> Sphingosine 1-phosphate. Sphingosine + ATP <=> Sphingosine 1-phosphate + ADP (R01926, EC 2.7.1.91). Catalysed by sphingosine kinase: 119771318, sphk2 (119783025), 119793533.
2. Sphingosine 1-phosphate <=> Ethanolamine phosphate. Sphingosine 1-phosphate <=> Ethanolamine phosphate + Hexadecenal (R06516, EC 4.1.2.27). Catalysed by sphinganine-1-phosphate aldolase: sgpl1 (119782912).

Glycosphingolipid biosynthesis, lacto-series, LacCer => Lc4Cer (module M00070, complete in this genome)
1. Lactosylceramide <=> Lc3Cer. UDP-N-acetyl-D-glucosamine + Lactosylceramide <=> UDP + Lc3Cer (R05971, EC 2.4.1.206). Catalysed by beta-1,3-N-acetylglucosaminyltransferase 5: 119782555.
2. Lc3Cer <=> Lc4Cer. UDP-D-galactose + Lc3Cer <=> UDP + Lc4Cer (R06006, EC 2.4.1.86). Catalysed by beta-1,3-galactosyltransferase 1: 119786423, 119790380; beta-1,3-galactosyltransferase 2: 119773253, 119773255, 119773263, b3galt8 (119777290), 119780664, 119782532, 119790389, 119797381, b3galt2 (119798787).

Glycogen degradation, glycogen => glucose-6P (module M00855, complete in this genome)
1. Starch <=> D-Glucose 1-phosphate. Starch + Orthophosphate <=> Amylose + D-Glucose 1-phosphate (R02111, EC 2.4.1.1). Catalysed by glycogen phosphorylase: pygma (119775878), pygl (119783542), pygb (119794288), 119794819; glycogen debranching enzyme: agla (119794130).
2. D-Glucose 1-phosphate <=> D-Glucose 6-phosphate (R08639, EC 5.4.2.2). Catalysed by phosphoglucomutase: pgm1, 119789910.

GDP-L-Fuc biosynthesis, GDP-Man => GDP-L-Fuc (module M01016, complete in this genome)
1. GDP-mannose <=> GDP-4-dehydro-6-deoxy-D-mannose. GDP-mannose <=> GDP-4-dehydro-6-deoxy-D-mannose + H2O (R00888, EC 4.2.1.47). Catalysed by GDPmannose 4,6-dehydratase: gmds (119787722).
2. GDP-4-dehydro-6-deoxy-D-mannose <=> GDP-L-fucose. GDP-L-fucose + NADP+ <=> GDP-4-dehydro-6-deoxy-D-mannose + NADPH + H+ (R05692, EC 1.1.1.271). Catalysed by GDP-L-fucose synthase: 119787614.

GDP-L-Fuc biosynthesis, L-Fuc => GDP-L-Fuc (module M01001, complete in this genome)
1. L-Fucose <=> L-Fucose 1-phosphate. ATP + L-Fucose <=> ADP + L-Fucose 1-phosphate (R03161, EC 2.7.1.52). Catalysed by fucokinase: 119781646.
2. L-Fucose 1-phosphate <=> GDP-L-fucose. GTP + L-Fucose 1-phosphate <=> Diphosphate + GDP-L-fucose (R01951, EC 2.7.7.30). Catalysed by fucose-1-phosphate guanylyltransferase: fpgt (119772962).

Bile acid biosynthesis, cholesterol => cholate/chenodeoxycholate (module M00104, partly present)
1. Cholesterol <=> 7alpha-Hydroxycholesterol. Cholesterol + Oxygen + [Reduced NADPH---hemoprotein reductase] <=> 7alpha-Hydroxycholesterol + [Oxidized NADPH---hemoprotein reductase] + H2O (R01463, EC 1.14.14.23). Catalysed by cholesterol 7alpha-monooxygenase: cyp7a1 (119774539).
2. 7alpha-Hydroxycholesterol <=> 7alpha-Hydroxycholest-4-en-3-one. 7alpha-Hydroxycholesterol + NAD+ <=> 7alpha-Hydroxycholest-4-en-3-one + NADH + H+ (R04263, EC 1.1.1.181). Catalysed by cholest-5-ene-3beta,7alpha-diol 3beta-dehydrogenase: hsd3b7 (119783323).
3. 7alpha-Hydroxycholest-4-en-3-one <=> 4-Cholesten-7alpha,12alpha-diol-3-one. 7alpha-Hydroxycholest-4-en-3-one + [Reduced NADPH---hemoprotein reductase] + Oxygen <=> 4-Cholesten-7alpha,12alpha-diol-3-one + [Oxidized NADPH---hemoprotein reductase] + H2O (R04826, EC 1.14.14.139). Catalysed by sterol 12-alpha-hydroxylase: 119794200.
4. 4-Cholesten-7alpha,12alpha-diol-3-one <=> 7alpha,12alpha-Dihydroxy-5beta-cholestan-3-one. 7alpha,12alpha-Dihydroxy-5beta-cholestan-3-one + NADP+ <=> 4-Cholesten-7alpha,12alpha-diol-3-one + NADPH + H+ (R04823, EC 1.3.1.3). Catalysed by 3-oxo-5-beta-steroid 4-dehydrogenase: 119776217, 119785771.
5. 7alpha,12alpha-Dihydroxy-5beta-cholestan-3-one <=> 3alpha,7alpha,12alpha-Trihydroxy-5beta-cholestane. Reaction R04824 or R04825. No gene is listed for this step.
6. 3alpha,7alpha,12alpha-Trihydroxy-5beta-cholestane <=> 3alpha,7alpha,12alpha,26-Tetrahydroxy-5beta-cholestane. 3alpha,7alpha,12alpha-Trihydroxy-5beta-cholestane + Oxygen + 2 H+ + 2 Reduced adrenal ferredoxin <=> 3alpha,7alpha,12alpha,26-Tetrahydroxy-5beta-cholestane + H2O + 2 Oxidized adrenal ferredoxin (R04807, EC 1.14.15.15). Catalysed by cholestanetriol 26-monooxygenase: 119774007, 119774012, si:dkey-91i10.3 (119778495), si:ch211-113j14.1 (119794638).
7. 3alpha,7alpha,12alpha,26-Tetrahydroxy-5beta-cholestane <=> 3alpha,7alpha,12alpha-Trihydroxy-5beta-cholestan-26-al (R08759, EC 1.14.15.15). Catalysed by cholestanetriol 26-monooxygenase: 119774007, 119774012, si:dkey-91i10.3, si:ch211-113j14.1.
8. 3alpha,7alpha,12alpha-Trihydroxy-5beta-cholestan-26-al <=> 3alpha,7alpha,12alpha-Trihydroxy-5beta-cholestanoate. 3alpha,7alpha,12alpha-Trihydroxy-5beta-cholestan-26-al + Oxygen + 2 H+ + 2 Reduced adrenal ferredoxin <=> 3alpha,7alpha,12alpha-Trihydroxy-5beta-cholestanoate + H2O + 2 Oxidized adrenal ferredoxin (R08761, EC 1.14.15.15). Catalysed by cholestanetriol 26-monooxygenase: 119774007, 119774012, si:dkey-91i10.3, si:ch211-113j14.1.
9. 3alpha,7alpha,12alpha-Trihydroxy-5beta-cholestanoate <=> (25R)-3alpha,7alpha,12alpha-Trihydroxy-5beta-cholestan-26-oyl-CoA. Reaction R08733. No gene is listed for this step.
10. (25R)-3alpha,7alpha,12alpha-Trihydroxy-5beta-cholestan-26-oyl-CoA <=> (25S)-3alpha,7alpha,12alpha-Trihydroxy-5beta-cholestan-26-oyl-CoA (R08734, EC 5.1.99.4). Catalysed by alpha-methylacyl-CoA racemase: amacr (119776601).
11. (25S)-3alpha,7alpha,12alpha-Trihydroxy-5beta-cholestan-26-oyl-CoA <=> (24E)-3alpha,7alpha,12alpha-Trihydroxy-5beta-cholest-24-enoyl-CoA. Reaction R08735. No gene is listed for this step.
12. (24E)-3alpha,7alpha,12alpha-Trihydroxy-5beta-cholest-24-enoyl-CoA <=> (24R,25R)-3alpha,7alpha,12alpha,24-Tetrahydroxy-5beta-cholestanoyl-CoA. (24R,25R)-3alpha,7alpha,12alpha,24-Tetrahydroxy-5beta-cholestanoyl-CoA <=> (24E)-3alpha,7alpha,12alpha-Trihydroxy-5beta-cholest-24-enoyl-CoA + H2O (R04813, EC 4.2.1.107). Catalysed by (3R)-3-hydroxyacyl-CoA dehydrogenase / 3a,7a,12a-trihydroxy-5b-cholest-24-enoyl-CoA hydratase / enoyl-CoA hydratase 2: hsd17b4.
13. (24R,25R)-3alpha,7alpha,12alpha,24-Tetrahydroxy-5beta-cholestanoyl-CoA <=> 3alpha,7alpha,12alpha-Trihydroxy-5beta-24-oxocholestanoyl-CoA. (24R,25R)-3alpha,7alpha,12alpha,24-Tetrahydroxy-5beta-cholestanoyl-CoA + NAD+ <=> 3alpha,7alpha,12alpha-Trihydroxy-5beta-24-oxocholestanoyl-CoA + NADH + H+ (R04812, EC 1.1.1.-). Catalysed by (3R)-3-hydroxyacyl-CoA dehydrogenase / 3a,7a,12a-trihydroxy-5b-cholest-24-enoyl-CoA hydratase / enoyl-CoA hydratase 2: hsd17b4.
14. 3alpha,7alpha,12alpha-Trihydroxy-5beta-24-oxocholestanoyl-CoA <=> Choloyl-CoA. Propanoyl-CoA + Choloyl-CoA <=> CoA + 3alpha,7alpha,12alpha-Trihydroxy-5beta-24-oxocholestanoyl-CoA (R03719, EC 2.3.1.176). Catalysed by sterol carrier protein 2: scp2a.
15. Choloyl-CoA <=> Cholic acid. Choloyl-CoA + H2O <=> Cholic acid + CoA (R07296, EC 3.1.2.27). Catalysed by bile acid-CoA:amino acid N-acyltransferase: 119791826; acyl-CoA thioesterase 8: acot8 (119785997).
16. From the product of step 2: 7alpha-Hydroxycholest-4-en-3-one <=> 7alpha-Hydroxy-5beta-cholestan-3-one. 7alpha-Hydroxy-5beta-cholestan-3-one + NADP+ <=> 7alpha-Hydroxycholest-4-en-3-one + NADPH + H+ (R04817, EC 1.3.1.3). Catalysed by 3-oxo-5-beta-steroid 4-dehydrogenase: 119776217, 119785771.
17. 7alpha-Hydroxy-5beta-cholestan-3-one <=> 3alpha,7alpha-Dihydroxy-5beta-cholestane. Reaction R04818 or R04819. No gene is listed for this step.
18. 3alpha,7alpha-Dihydroxy-5beta-cholestane <=> 3alpha,7alpha,26-Trihydroxy-5beta-cholestane. 3alpha,7alpha-Dihydroxy-5beta-cholestane + Oxygen + 2 H+ + 2 Reduced adrenal ferredoxin <=> 3alpha,7alpha,26-Trihydroxy-5beta-cholestane + H2O + 2 Oxidized adrenal ferredoxin (R04806, EC 1.14.15.15). Catalysed by cholestanetriol 26-monooxygenase: 119774007, 119774012, si:dkey-91i10.3, si:ch211-113j14.1.
19. 3alpha,7alpha,26-Trihydroxy-5beta-cholestane <=> 3alpha,7alpha-Dihydroxy-5beta-cholestan-26-al (R08758, EC 1.14.15.15). Catalysed by cholestanetriol 26-monooxygenase: 119774007, 119774012, si:dkey-91i10.3, si:ch211-113j14.1.
20. 3alpha,7alpha-Dihydroxy-5beta-cholestan-26-al <=> 3alpha,7alpha-Dihydroxy-5beta-cholestanate. 3alpha,7alpha-Dihydroxy-5beta-cholestan-26-al + Oxygen + 2 H+ + 2 Reduced adrenal ferredoxin <=> 3alpha,7alpha-Dihydroxy-5beta-cholestanate + H2O + 2 Oxidized adrenal ferredoxin (R08760, EC 1.14.15.15). Catalysed by cholestanetriol 26-monooxygenase: 119774007, 119774012, si:dkey-91i10.3, si:ch211-113j14.1.
21. 3alpha,7alpha-Dihydroxy-5beta-cholestanate <=> (25R)-3alpha,7alpha-Dihydroxy-5beta-cholestanoyl-CoA. Reaction R08738. No gene is listed for this step.
22. (25R)-3alpha,7alpha-Dihydroxy-5beta-cholestanoyl-CoA <=> (25S)-3alpha,7alpha-Dihydroxy-5beta-cholestanoyl-CoA (R08739, EC 5.1.99.4). Catalysed by alpha-methylacyl-CoA racemase: amacr.
23. (25S)-3alpha,7alpha-Dihydroxy-5beta-cholestanoyl-CoA <=> (24E)-3alpha,7alpha-Dihydroxy-5beta-cholest-24-enoyl-CoA. Reaction R08740. No gene is listed for this step.
24. (24E)-3alpha,7alpha-Dihydroxy-5beta-cholest-24-enoyl-CoA <=> (24R,25R)-3alpha,7alpha,24-Trihydroxy-5beta-cholestanoyl-CoA. (24E)-3alpha,7alpha-Dihydroxy-5beta-cholest-24-enoyl-CoA + H2O <=> (24R,25R)-3alpha,7alpha,24-Trihydroxy-5beta-cholestanoyl-CoA (R04809, EC 4.2.1.107). Catalysed by (3R)-3-hydroxyacyl-CoA dehydrogenase / 3a,7a,12a-trihydroxy-5b-cholest-24-enoyl-CoA hydratase / enoyl-CoA hydratase 2: hsd17b4.
25. (24R,25R)-3alpha,7alpha,24-Trihydroxy-5beta-cholestanoyl-CoA <=> 3alpha,7alpha-Dihydroxy-5beta-24-oxocholestanoyl-CoA. (24R,25R)-3alpha,7alpha,24-Trihydroxy-5beta-cholestanoyl-CoA + NAD+ <=> 3alpha,7alpha-Dihydroxy-5beta-24-oxocholestanoyl-CoA + NADH + H+ (R04810, EC 1.1.1.-). Catalysed by (3R)-3-hydroxyacyl-CoA dehydrogenase / 3a,7a,12a-trihydroxy-5b-cholest-24-enoyl-CoA hydratase / enoyl-CoA hydratase 2: hsd17b4.
26. 3alpha,7alpha-Dihydroxy-5beta-24-oxocholestanoyl-CoA <=> Chenodeoxycholoyl-CoA. Propanoyl-CoA + Chenodeoxycholoyl-CoA <=> CoA + 3alpha,7alpha-Dihydroxy-5beta-24-oxocholestanoyl-CoA (R04811, EC 2.3.1.176). Catalysed by sterol carrier protein 2: scp2a.
27. Chenodeoxycholoyl-CoA <=> Chenodeoxycholate. Chenodeoxycholate + CoA <=> Chenodeoxycholoyl-CoA + H2O (R03974, EC 3.1.2.27). Catalysed by bile acid-CoA:amino acid N-acyltransferase: 119791826; acyl-CoA thioesterase 8: acot8.

Photorespiration (module M00532, partly present)
1. D-Ribulose 1,5-bisphosphate <=> 2-Phosphoglycolate + 3-Phospho-D-glycerate. Reaction R03140. No gene is listed for this step.
2. 2-Phosphoglycolate <=> Glycolate. 2-Phosphoglycolate + H2O <=> Glycolate + Orthophosphate (R01334, EC 3.1.3.18). Catalysed by phosphoglycolate phosphatase: pgp (119776023).
3. Glycolate + Oxygen <=> Glyoxylate + Hydrogen peroxide (R00475, EC 1.1.3.15). Catalysed by (S)-2-hydroxy-acid oxidase: hao2 (119774707), hao1 (119793626).
4. Hydrogen peroxide => Oxygen. 2 Hydrogen peroxide <=> Oxygen + 2 H2O (R00009, EC 1.11.1.6). Catalysed by catalase: cat (119783598).
5. From the product of step 3: Glyoxylate + L-Glutamate <=> 2-Oxoglutarate + Glycine. Glycine + 2-Oxoglutarate <=> Glyoxylate + L-Glutamate (R00372, EC 2.6.1.44). Catalysed by alanine-glyoxylate transaminase / (R)-3-amino-2-methylpropionate-pyruvate transaminase: agxt2 (119776602); alanine-glyoxylate transaminase / serine-glyoxylate transaminase / serine-pyruvate transaminase: agxtb (119786123), agxta (119797716).
- Alternative to step 5: Glyoxylate <=> Glycine. L-Alanine + Glyoxylate <=> Pyruvate + Glycine (R00369, EC 2.6.1.44). Catalysed by alanine-glyoxylate transaminase / (R)-3-amino-2-methylpropionate-pyruvate transaminase: agxt2; alanine-glyoxylate transaminase / serine-glyoxylate transaminase / serine-pyruvate transaminase: agxtb, agxta.
6. Glycine <=> L-Serine. Reaction R00945 (119771275, 119771298, 119789243, shmt2, shmt1), as in step 1 of module M00141.
7. L-Serine + Glyoxylate <=> Hydroxypyruvate + Glycine (R00588, EC 2.6.1.45). Catalysed by alanine-glyoxylate transaminase / serine-glyoxylate transaminase / serine-pyruvate transaminase: agxtb, agxta.
8. Hydroxypyruvate <=> D-Glycerate. D-Glycerate + NAD+ <=> Hydroxypyruvate + NADH + H+ (R01388, EC 1.1.1.81). Catalysed by glyoxylate/hydroxypyruvate reductase: grhpra (119790824), grhprb (119794207). Alternatively: D-Glycerate + NADP+ <=> Hydroxypyruvate + NADPH + H+ (R01392, EC 1.1.1.79, 1.1.1.81). Catalysed by glyoxylate/hydroxypyruvate reductase: grhpra, grhprb.
9. D-Glycerate <=> 3-Phospho-D-glycerate. Reaction R01514. No gene is listed for this step.
10. From the product of step 7: Glycine <=> Ammonia. Reaction R01221 (gldc, dldh, amt, 119772496, gcshb), as in step 4 of module M00621.

Tetrahydrofolate biosynthesis, GTP => THF (module M00126, partly present)
1. GTP <=> Formamidopyrimidine nucleoside triphosphate. Reaction R00428 (gch1, gch2), as in step 1 of module M00842.
2. Formamidopyrimidine nucleoside triphosphate <=> 2,5-Diaminopyrimidine nucleoside triphosphate. Reaction R05046 (gch1, gch2), as in step 2 of module M00842.
3. 2,5-Diaminopyrimidine nucleoside triphosphate <=> 2,5-Diamino-6-(5'-triphosphoryl-3',4'-trihydroxy-2'-oxopentyl)-amino-4-oxopyrimidine. Reaction R05048 (gch1, gch2), as in step 3 of module M00842.
4. 2,5-Diamino-6-(5'-triphosphoryl-3',4'-trihydroxy-2'-oxopentyl)-amino-4-oxopyrimidine <=> 7,8-Dihydroneopterin 3'-triphosphate. Reaction R04639 (gch1, gch2), as in step 4 of module M00842.
5. 7,8-Dihydroneopterin 3'-triphosphate <=> Dihydroneopterin phosphate. Reaction R04638. No gene is listed for this step.
6. Dihydroneopterin phosphate <=> 7,8-Dihydroneopterin. Reaction R04621. No gene is listed for this step.
- Alternative to steps 5-6: 7,8-Dihydroneopterin 3'-triphosphate <=> 7,8-Dihydroneopterin. 7,8-Dihydroneopterin 3'-triphosphate + 3 H2O <=> 7,8-Dihydroneopterin + 3 Orthophosphate (R04620, EC 3.1.3.1). Catalysed by alkaline phosphatase: alpl (119773564), alp3 (119775215), alpi.2 (119787689), alpi.1 (119787759).
7. 7,8-Dihydroneopterin <=> 6-(Hydroxymethyl)-7,8-dihydropterin. Reaction R03504. No gene is listed for this step.
8. 6-(Hydroxymethyl)-7,8-dihydropterin <=> 6-Hydroxymethyl-7,8-dihydropterin diphosphate. Reaction R03503. No gene is listed for this step.
9. From the product of step 7: 6-(Hydroxymethyl)-7,8-dihydropterin <=> Dihydropteroate. Reaction R03066. No gene is listed for this step.
10. From the product of step 8: 6-Hydroxymethyl-7,8-dihydropterin diphosphate <=> Dihydropteroate. Reaction R03067. No gene is listed for this step.
11. Dihydropteroate <=> Dihydrofolate. ATP + Dihydropteroate + L-Glutamate <=> ADP + Orthophosphate + Dihydrofolate (R02237, EC 6.3.2.17). Catalysed by folylpolyglutamate synthase: fpgs (119773649).
12. Dihydrofolate <=> Tetrahydrofolate. Tetrahydrofolate + NAD+ <=> Dihydrofolate + NADH + H+ (R00936, EC 1.5.1.3). Catalysed by dihydrofolate reductase: dhfr (119795586), zgc:153031 (119796831). Alternatively: Tetrahydrofolate + NADP+ <=> Dihydrofolate + NADPH + H+ (R00939, EC 1.5.1.3). Catalysed by dihydrofolate reductase: dhfr, zgc:153031.

De novo pyrimidine biosynthesis, glutamine (+ PRPP) => UMP (module M00051, partly present)
1. L-Glutamine <=> Carbamoyl phosphate. 2 ATP + L-Glutamine + HCO3- + H2O <=> 2 ADP + Orthophosphate + L-Glutamate + Carbamoyl phosphate (R00575, EC 6.3.5.5). Catalysed by carbamoyl-phosphate synthase / aspartate carbamoyltransferase / dihydroorotase: cad (119795903).
2. Carbamoyl phosphate <=> N-Carbamoyl-L-aspartate. Carbamoyl phosphate + L-Aspartate <=> Orthophosphate + N-Carbamoyl-L-aspartate (R01397, EC 2.1.3.2). Catalysed by carbamoyl-phosphate synthase / aspartate carbamoyltransferase / dihydroorotase: cad.
3. N-Carbamoyl-L-aspartate <=> (S)-Dihydroorotate. (S)-Dihydroorotate + H2O <=> N-Carbamoyl-L-aspartate (R01993, EC 3.5.2.3). Catalysed by carbamoyl-phosphate synthase / aspartate carbamoyltransferase / dihydroorotase: cad.
4. (S)-Dihydroorotate <=> Orotate. (S)-Dihydroorotate + Quinone <=> Orotate + Hydroquinone (R01868, EC 1.3.5.2). Catalysed by dihydroorotate dehydrogenase: dhodh (119782658).
5. Orotate + 5-Phospho-alpha-D-ribose 1-diphosphate <=> Orotidine 5'-phosphate. Orotidine 5'-phosphate + Diphosphate <=> Orotate + 5-Phospho-alpha-D-ribose 1-diphosphate (R01870, EC 2.4.2.10). Catalysed by uridine monophosphate synthetase: umps (119785181).
6. Orotidine 5'-phosphate <=> UMP. Orotidine 5'-phosphate <=> UMP + CO2 (R00965, EC 4.1.1.23). Catalysed by uridine monophosphate synthetase: umps.

Malonate semialdehyde pathway, propanoyl-CoA => acetyl-CoA (module M00013, partly present)
1. Propanoyl-CoA <=> Propenoyl-CoA. Electron-transferring flavoprotein + Propanoyl-CoA <=> Reduced electron-transferring flavoprotein + Propenoyl-CoA (R04432, EC 1.3.8.1). Catalysed by butyryl-CoA dehydrogenase: acads. Alternatively: Propanoyl-CoA + Oxygen <=> Propenoyl-CoA + Hydrogen peroxide (R12356, EC 1.3.3.6). Catalysed by acyl-CoA oxidase: acox3, acox1.
2. Propenoyl-CoA <=> 3-Hydroxypropionyl-CoA. 3-Hydroxypropionyl-CoA <=> Propenoyl-CoA + H2O (R03045, EC 4.2.1.17). Catalysed by enoyl-CoA hydratase: echs1; enoyl-CoA hydratase / 3-hydroxyacyl-CoA dehydrogenase / 3,2-trans-enoyl-CoA isomerase: ehhadh; enoyl-CoA hydratase / long-chain 3-hydroxyacyl-CoA dehydrogenase: 119788761, 119792796.
3. 3-Hydroxypropionyl-CoA <=> 3-Hydroxypropanoate. 3-Hydroxypropanoate + CoA <=> 3-Hydroxypropionyl-CoA + H2O (R03158, EC 3.1.2.4). Catalysed by 3-hydroxyisobutyryl-CoA hydrolase: hibch (119774028).
4. 3-Hydroxypropanoate <=> 3-Oxopropanoate. Reaction R01608. No gene is listed for this step.
5. 3-Oxopropanoate <=> Acetyl-CoA. 3-Oxopropanoate + CoA + NAD+ <=> Acetyl-CoA + CO2 + NADH + H+ (R00705, EC 1.2.1.18, 1.2.1.27). Catalysed by malonate-semialdehyde dehydrogenase (acetylating) / methylmalonate-semialdehyde dehydrogenase: 119784168, aldh6a1 (119787562). Alternatively: 3-Oxopropanoate + CoA + NADP+ <=> Acetyl-CoA + CO2 + NADPH + H+ (R00706, EC 1.2.1.18). Catalysed by malonate-semialdehyde dehydrogenase (acetylating) / methylmalonate-semialdehyde dehydrogenase: 119784168, aldh6a1.

Heme biosynthesis, bacteria, glutamyl-tRNA => coproporphyrin III => heme (module M00926, partly present)
1. L-Glutamyl-tRNA(Glu) <=> (S)-4-Amino-5-oxopentanoate. Reaction R04109. No gene is listed for this step.
2. (S)-4-Amino-5-oxopentanoate <=> 5-Aminolevulinate. Reaction R02272. No gene is listed for this step.
3. 5-Aminolevulinate <=> Porphobilinogen. Reaction R00036 (alad), as in step 2 of module M00868.
4. Porphobilinogen <=> Hydroxymethylbilane. Reaction R00084 (119795256), as in step 3 of module M00868.
5. Hydroxymethylbilane <=> Uroporphyrinogen III. Reaction R03165 (uros), as in step 4 of module M00868.
6. Uroporphyrinogen III <=> Coproporphyrinogen III. Reaction R03197 (urod), as in step 5 of module M00868.
7. Coproporphyrinogen III <=> Coproporphyrin III. Coproporphyrinogen III + 3 Oxygen <=> Coproporphyrin III + 3 Hydrogen peroxide (R04178, EC 1.3.3.15). Catalysed by protoporphyrinogen/coproporphyrinogen III oxidase: ppox.
8. Coproporphyrin III <=> Fe-coproporphyrin III. Fe-coproporphyrin III + 2 H+ <=> Coproporphyrin III + Fe2+ (R11329, EC 4.99.1.9). Catalysed by protoporphyrin/coproporphyrin ferrochelatase: fech.
9. Fe-coproporphyrin III <=> Heme. Reaction R11522. No gene is listed for this step.

C19-Steroid hormone biosynthesis (androgen backdoor pathway), pregnenolone => androsterone => dihydrotestosterone (module M00977, partly present)
1. Pregnenolone <=> 17alpha-Hydroxypregnenolone. Reaction R03783 (119773762, cyp17a1), as in step 1 of module M00110.
2. 17alpha-Hydroxypregnenolone <=> 17alpha-Hydroxyprogesterone. 17alpha-Hydroxypregnenolone + NAD+ <=> 17alpha-Hydroxyprogesterone + NADH + H+ (R03327, EC 1.1.1.145, 5.3.3.1). Catalysed by 3beta-hydroxy-Delta5-steroid dehydrogenase / steroid Delta-isomerase: hsd3b1.
3. 17alpha-Hydroxyprogesterone <=> 5alpha-Pregnan-17alpha-ol-3,20-dione. 5alpha-Pregnan-17alpha-ol-3,20-dione + NADP+ <=> 17alpha-Hydroxyprogesterone + NADPH + H+ (R13215, EC 1.3.1.22). Catalysed by 3-oxo-5-alpha-steroid 4-dehydrogenase 1: srd5a1.
4. 5alpha-Pregnan-17alpha-ol-3,20-dione <=> 5alpha-Pregnane-3alpha,17alpha-diol-20-one. Reaction R13216 or R13217. No gene is listed for this step.
5. 5alpha-Pregnane-3alpha,17alpha-diol-20-one <=> Androsterone. 5alpha-Pregnane-3alpha,17alpha-diol-20-one + [Reduced NADPH---hemoprotein reductase] + Oxygen <=> Androsterone + Acetate + [Oxidized NADPH---hemoprotein reductase] + H2O (R13218, EC 1.14.14.32). Catalysed by steroid 17alpha-monooxygenase / 17alpha-hydroxyprogesterone deacetylase: 119773762, cyp17a1.
6. Androsterone <=> Androstan-3alpha,17beta-diol. Androsterone + NADPH + H+ <=> Androstan-3alpha,17beta-diol + NADP+ (R13219, EC 1.1.1.64). Catalysed by testosterone 17beta-dehydrogenase (NADP+): hsd17b3.
7. Androstan-3alpha,17beta-diol <=> Dihydrotestosterone. Androstan-3alpha,17beta-diol + NAD+ <=> Dihydrotestosterone + NADH + H+ (R04330, EC 1.1.1.-). Catalysed by 11-cis-retinol dehydrogenase / 3alpha-hydroxysteroid dehydrogenase: rdh5 (119797824).

O-glycan biosynthesis, mucin type core (module M00056, partly present)
1. [Protein]-L-serine + UDP-N-acetyl-D-galactosamine <=> Tn antigen. UDP-N-acetyl-D-galactosamine + [Protein]-L-serine <=> UDP + Tn antigen (R05907, EC 2.4.1.41). Catalysed by polypeptide N-acetylgalactosaminyltransferase: 119772235, galnt7 (119772943), 119773153, galnt9 (119775586), 119778471, galnt11 (119780280), 119780488, 119780489, galnt6 (119782177), 119783885, galnt13 (119783892), galnt17 (119784093), galnt12 (119785912), galnt4 (119785925), galnt3 (119786434), galnt1 (119787263), galnt14 (119789411), galnt2 (119789611), 119793188, 119793199, galnt16 (119794949), galnt18b (119798136), 119799163.
2. Tn antigen <=> Thomsen-Friedenreich antigen. UDP-D-galactose + Tn antigen <=> UDP + Thomsen-Friedenreich antigen (R05908, EC 2.4.1.122). Catalysed by glycoprotein-N-acetylgalactosamine 3-beta-galactosyltransferase: c1galt1lb (119776665), c1galt1a (119776727), 119782263; C1GALT1-specific chaperone 1: c1galt1c1 (119786310).
3. Thomsen-Friedenreich antigen <=> (Gal)1 (GalNAc)1 (GlcNAc)1 (Ser/Thr)1. UDP-N-acetyl-D-glucosamine + Thomsen-Friedenreich antigen <=> UDP + G00025 (R05912, EC 2.4.1.102). Catalysed by beta-1,3-galactosyl-O-glycosyl-glycoprotein beta-1,6-N-acetylglucosaminyltransferase: 119781520, 119797394; N-acetylglucosaminyltransferase 3, mucin type: gcnt3 (119772445); beta-1,6-N-acetylglucosaminyltransferase 4: 119788300.
4. From the product of step 1: Tn antigen <=> (GalNAc)1 (GlcNAc)1 (Ser/Thr)1. Reaction R05909. No gene is listed for this step.
5. (GalNAc)1 (GlcNAc)1 (Ser/Thr)1 <=> (GalNAc)1 (GlcNAc)2 (Ser/Thr)1. UDP-N-acetyl-D-glucosamine + G00028 <=> UDP + G00029 (R05915, EC 2.4.1.148). Catalysed by N-acetylglucosaminyltransferase 3, mucin type: gcnt3.
6. From the product of step 1: Tn antigen <=> (GalNAc)1 (GlcNAc)1 (Ser/Thr)1. UDP-N-acetyl-D-glucosamine + Tn antigen <=> UDP + G00031 (R05910, EC 2.4.1.102). Catalysed by beta-1,3-galactosyl-O-glycosyl-glycoprotein beta-1,6-N-acetylglucosaminyltransferase: 119781520, 119797394.

NAD biosynthesis, aspartate => quinolinate => NAD (module M00115, partly present)
1. L-Aspartate <=> Iminoaspartate. L-Aspartate + NAD+ <=> Iminoaspartate + NADH + H+ (R07410, EC 1.4.1.21). Catalysed by aspartate dehydrogenase: aspdh (119781683). Alternatively: L-Aspartate + NADP+ <=> Iminoaspartate + NADPH + H+ (R07407, EC 1.4.1.21). Catalysed by aspartate dehydrogenase: aspdh.
2. Iminoaspartate <=> Quinolinate. Reaction R04292. No gene is listed for this step.
3. Quinolinate <=> Nicotinate D-ribonucleotide. Reaction R03348 (119779347), as in step 7 of module M00912.
4. Nicotinate D-ribonucleotide <=> Deamino-NAD+. Reaction R03005 (nmnat2, nmnat3, 119797091), as in step 8 of module M00912.
5. Deamino-NAD+ <=> NAD+. Reaction R00257 (nadsyn1), as in step 9 of module M00912.

Lipoic acid biosynthesis, plants and bacteria, octanoyl-ACP => dihydrolipoyl-E2/H (module M00881, partly present)
1. Octanoyl-[acp] <=> [Lipoyl-carrier protein E2]-N6-octanoyl-L-lysine. Octanoyl-[acp] + Lipoyl-carrier protein E2 <=> [Lipoyl-carrier protein E2]-N6-octanoyl-L-lysine + Acyl-carrier protein (R12427, EC 2.3.1.181). Catalysed by lipoyltransferase 1: lipt1.
2. [Lipoyl-carrier protein E2]-N6-octanoyl-L-lysine <=> Enzyme N6-(dihydrolipoyl)lysine. [Lipoyl-carrier protein E2]-N6-octanoyl-L-lysine + [Fe-S] cluster scaffold protein carrying a [4Fe-4S]2+ cluster + 2 S-Adenosyl-L-methionine + 2 Reduced [2Fe-2S] ferredoxin + 8 H+ <=> Enzyme N6-(dihydrolipoyl)lysine + [Fe-S] cluster scaffold protein + 2 Hydrogen sulfide + 4 Fe2+ + 2 L-Methionine + 2 5'-Deoxyadenosine + 2 Oxidized [2Fe-2S] ferredoxin (R12423, EC 2.8.1.8). Catalysed by lipoyl synthase: lias.
3. From the substrate of step 1: Octanoyl-[acp] <=> [Glycine cleavage system H]-N6-octanoyl-L-lysine. Reaction R12428 (lipt2), as in step 1 of module M00883.
4. [Glycine cleavage system H]-N6-octanoyl-L-lysine <=> Dihydrolipoylprotein. Reaction R12424 (lias), as in step 2 of module M00883.

Betaine degradation, bacteria, betaine => pyruvate (module M00975, partly present)
1. Betaine <=> N,N-Dimethylglycine. Reaction R13016. No gene is listed for this step.
2. N,N-Dimethylglycine <=> Sarcosine. Reaction R01565 (dmgdh), as in step 2 of module M00974.
3. Sarcosine <=> Glycine. Sarcosine + H2O + Oxygen <=> Glycine + Formaldehyde + Hydrogen peroxide (R00610, EC 1.5.3.1). Catalysed by sarcosine oxidase / L-pipecolate oxidase: pipox (119784097).
4. Glycine <=> L-Serine. Reaction R00945 (119771275, 119771298, 119789243, shmt2, shmt1), as in step 1 of module M00141.
5. L-Serine <=> Pyruvate. L-Serine <=> Pyruvate + Ammonia (R00220, EC 4.3.1.17, 4.3.1.19). Catalysed by threonine dehydratase: 119792741; L-serine/L-threonine ammonia-lyase: sdsl (119777332), 119783927.

C21-Steroid hormone biosynthesis, progesterone => corticosterone/aldosterone (module M00108, partly present)
1. Progesterone <=> 11-Deoxycorticosterone. Progesterone + [Reduced NADPH---hemoprotein reductase] + Oxygen <=> 11-Deoxycorticosterone + [Oxidized NADPH---hemoprotein reductase] + H2O (R02213, EC 1.14.14.16). Catalysed by steroid 21-monooxygenase: cyp21a2.
2. 11-Deoxycorticosterone <=> Corticosterone. 11-Deoxycorticosterone + 2 Reduced ferredoxin + Oxygen + 2 H+ <=> Corticosterone + 2 Oxidized ferredoxin + H2O (R03851, EC 1.14.15.4). Catalysed by steroid 11beta-monooxygenase: 119783082.
3. Corticosterone <=> 18-Hydroxycorticosterone. Reaction R03262. No gene is listed for this step.
4. 18-Hydroxycorticosterone <=> Aldosterone. Reaction R03263. No gene is listed for this step.

Conjugated bile acid biosynthesis, cholate => taurocholate/glycocholate (module M00106, partly present)
1. Cholic acid <=> Choloyl-CoA. Reaction R02794. No gene is listed for this step.
2. Choloyl-CoA <=> Taurocholate. Choloyl-CoA + Taurine <=> CoA + Taurocholate (R03720, EC 2.3.1.65). Catalysed by bile acid-CoA:amino acid N-acyltransferase: 119791826.
3. From the product of step 1: Choloyl-CoA <=> Glycocholate. Choloyl-CoA + Glycine <=> CoA + Glycocholate (R03718, EC 2.3.1.65). Catalysed by bile acid-CoA:amino acid N-acyltransferase: 119791826.

Phosphatidylethanolamine (PE) biosynthesis, PA => PS => PE (module M00093, partly present)
1. Phosphatidate <=> CDP-diacylglycerol. CTP + Phosphatidate <=> Diphosphate + CDP-diacylglycerol (R01799, EC 2.7.7.41). Catalysed by phosphatidate cytidylyltransferase: cds1 (119785432), cds2 (119795580).
2. CDP-diacylglycerol <=> Phosphatidylserine. Reaction R01800. No gene is listed for this step.
